Exchange and demand reactions in Gardnerella vaginalis
Subsystem of 2702.181 (emmamglass/bacterialvaginosis_interactions), a genome-scale metabolic model of Gardnerella vaginalis. It holds 71 reactions.

Boundary reactions, extracellular, both ways: Malonyl-CoA; TPP; Selenocysteine; Co3+; L-ala-L-gln; Tetradecenoyl-CoA; Farnesylfarnesylgeraniol; tetracosanoate; UDP-N-acetylglucosamine; L-met-L-ala; Oxaloacetate; L-alanine-D-glutamate-meso-2,6-diaminoheptanedioate-D-alanine; Tetrathionate; Citrate; dAMP; Catechol; Sphinganine 1-phosphate; L-ala-L-his; Mn2+; Acetyl-ACP; Ala-Ala; Dethiobiotin; fructoselysine; Na+; L-ala-L-leu; K+; Ca2+; L-Cystine; Cl-; L-Prolinylglycine; Cellotetraose; 3-Methyl-2-oxobutanoate; hexadecanoyl-acp; Mg; Quinolinate; fe3; FADH2; 3MOP; Selenite; 2-Oxoglutarate; Malonate; 5-Methyltetrahydrofolate; Farnesyldiphosphate; H2O; methymenaquinol 7; Sulfite; H+; L-Alanine; L-Arginine; L-Asparagine; L-Aspartate; L-Cysteine; L-Glutamine; L-Glutamate; Glycine; L-Histidine; L-Isoleucine; L-Leucine; L-Lysine; L-Methionine; L-Phenylalanine; L-Proline; L-Serine; L-Threonine; L-Tryptophan; L-Tyrosine; L-Valine; D-Glucose; Co2+; Fe2+.

Boundary reactions, cytosol, leaves the system: Biomass.